Tyrosine, Tryptophan, and Phenylalanine Metabolism in Acidithiobacillus ferrooxidans
Subsystem of Acidithiobacillus ferrooxidans (Wenelen) (mathomics/ecosystem), a genome-scale metabolic model of Acidithiobacillus ferrooxidans. It holds 14 reactions and 12 genes.
The model file names no subsystems; reactions are grouped by the subsystem or pathway that their identifiers have in BiGG, VMH, KEGG or MetaCyc, so a group may be only a fragment of its pathway.

1. wen_shikimate-kinase (SHKK), EC 2.7.1.71
   wen_ATP + wen_Shikimate => wen_h + wen_ADP + wen Shikimate 3-phosphate  (cytosol)
   Genes: brl001f_2830

2. wen_indole-3-glycerol-phosphate synthase (IGPS), EC 4.1.1.48
   wen_h + wen 1-2-Carboxyphenylamino-1-deoxy-D-ribulose 5-phosphate <=> wen_H2O + wen_CO2 + wen 1-Indol-3-ylglycerol 3-phosphate  (cytosol)
   Genes: brl001f_2129

3. wen_tryptophan synthase (indoleglycerol phosphate) (TRPS3), EC 4.1.2.8, 4.2.1.20
   wen 1-Indol-3-ylglycerol 3-phosphate <=> wen D-Glyceraldehyde 3-phosphate + wen_Indole  (cytosol)
   Genes: brl001f_581

4. wen_tryptophan synthase (indole) (TRPS2), EC 4.2.1.122, 4.2.1.20
   wen_L-Serine + wen_Indole <=> wen_H2O + wen_L-Tryptophan  (cytosol)
   Genes: brl001f_581 and brl001f_582

5. wen_2-dehydro-3-deoxyphosphoheptonate aldolase (DDPA), EC 2.5.1.54
   wen_H2O + wen_Phosphoenolpyruvate + wen D-Erythrose 4-phosphate => wen_Orthophosphate + wen 2-Dehydro-3-deoxy-D-arabino-heptonate 7-phosphate  (cytosol)
   Genes: brl001f_1345 or brl001f_2703

6. wen_3-dehydroquinate synthase (DHQS), EC 4.2.3.4
   wen 2-Dehydro-3-deoxy-D-arabino-heptonate 7-phosphate => wen_Orthophosphate + wen_3-Dehydroquinate  (cytosol)
   Genes: brl001f_2831

7. wen_3-phosphoshikimate 1-carboxyvinyltransferase (PSCVT), EC 2.5.1.19
   wen_Phosphoenolpyruvate + wen Shikimate 3-phosphate <=> wen_Orthophosphate + wen_5-O-1-Carboxyvinyl-3-phosphoshikimate  (cytosol)
   Genes: brl001f_2701

8. wen_chorismate synthase (CHORS), EC 4.2.3.5
   wen_5-O-1-Carboxyvinyl-3-phosphoshikimate => wen_Orthophosphate + wen_Chorismate  (cytosol)
   Genes: brl001f_506

9. wen_chorismate mutase (CHORM), EC 5.4.99.5
   wen_Chorismate <=> wen_Prephenate  (cytosol)

10. wen_prephenate dehydrogenase (PPND), EC 1.3.1.12
   wen_NAD + wen_Prephenate => wen_CO2 + wen_NADH + wen_3-4-Hydroxyphenylpyruvate  (cytosol)
   Genes: brl001f_2702

11. wen_tyrosine transaminase (TYRTA), EC 2.6.1.1, 2.6.1.5, 2.6.1.57
   wen_L-Glutamate + wen_3-4-Hydroxyphenylpyruvate <=> wen_2-Oxoglutarate + wen_L-Tyrosine  (cytosol)
   Genes: brl001f_545

12. wen_phenylalanine transaminase (PHETA1), EC 2.6.1.1, 2.6.1.5, 2.6.1.57
   wen_2-Oxoglutarate + wen_L-Phenylalanine <=> wen_L-Glutamate + wen_Phenylpyruvate  (cytosol)
   Genes: brl001f_545

13. wen_prephenate dehydratase (PPNDH), EC 4.2.1.51, 4.2.1.91
   wen_h + wen_Prephenate => wen_H2O + wen_CO2 + wen_Phenylpyruvate  (cytosol)

14. wen_anthranilate phosphoribosyltransferase (ANPRT), EC 2.4.2.18
   wen_Anthranilate + wen_PRPP => wen_Pyrophosphate + wen_N-5-Phospho-D-ribosylanthranilate  (cytosol)
   Genes: brl001f_2130

Genes: brl001f_1345, brl001f_2703, brl001f_2830, brl001f_2701, brl001f_2831, brl001f_506, brl001f_545, brl001f_581, brl001f_582, brl001f_2129, brl001f_2130, brl001f_2702